# Metabolic pathways - Hippoglossus hippoglossus (Atlantic halibut) (part 6 of 14)
KEGG pathway hhip01100
Organism: Hippoglossus hippoglossus (Atlantic halibut) (Eukaryotes > Animals > Fishes > other Teleostei)
Derived from the reference map by orthology, which does not show that the pathway is active here.

Bile acid biosynthesis, cholesterol => cholate/chenodeoxycholate (module M00104, partly present)
Step 12: (24E)-3alpha,7alpha,12alpha-Trihydroxy-5beta-cholest-24-enoyl-CoA <=> (24R,25R)-3alpha,7alpha,12alpha,24-Tetrahydroxy-5beta-cholestanoyl-CoA. (24R,25R)-3alpha,7alpha,12alpha,24-Tetrahydroxy-5beta-cholestanoyl-CoA <=> (24E)-3alpha,7alpha,12alpha-Trihydroxy-5beta-cholest-24-enoyl-CoA + H2O (R04813, EC 4.2.1.107). Catalysed by (3R)-3-hydroxyacyl-CoA dehydrogenase / 3a,7a,12a-trihydroxy-5b-cholest-24-enoyl-CoA hydratase / enoyl-CoA hydratase 2: hsd17b4.
Step 13: (24R,25R)-3alpha,7alpha,12alpha,24-Tetrahydroxy-5beta-cholestanoyl-CoA <=> 3alpha,7alpha,12alpha-Trihydroxy-5beta-24-oxocholestanoyl-CoA. (24R,25R)-3alpha,7alpha,12alpha,24-Tetrahydroxy-5beta-cholestanoyl-CoA + NAD+ <=> 3alpha,7alpha,12alpha-Trihydroxy-5beta-24-oxocholestanoyl-CoA + NADH + H+ (R04812, EC 1.1.1.-). Catalysed by (3R)-3-hydroxyacyl-CoA dehydrogenase / 3a,7a,12a-trihydroxy-5b-cholest-24-enoyl-CoA hydratase / enoyl-CoA hydratase 2: hsd17b4.
Step 14: 3alpha,7alpha,12alpha-Trihydroxy-5beta-24-oxocholestanoyl-CoA <=> Choloyl-CoA. Propanoyl-CoA + Choloyl-CoA <=> CoA + 3alpha,7alpha,12alpha-Trihydroxy-5beta-24-oxocholestanoyl-CoA (R03719, EC 2.3.1.176). Catalysed by sterol carrier protein 2: scp2a.
Step 15: Choloyl-CoA <=> Cholic acid. Choloyl-CoA + H2O <=> Cholic acid + CoA (R07296, EC 3.1.2.27). Catalysed by bile acid-CoA:amino acid N-acyltransferase: 117761208; acyl-CoA thioesterase 8: acot8 (117760955).
Step 16: From the product of step 2: 7alpha-Hydroxycholest-4-en-3-one <=> 7alpha-Hydroxy-5beta-cholestan-3-one. 7alpha-Hydroxy-5beta-cholestan-3-one + NADP+ <=> 7alpha-Hydroxycholest-4-en-3-one + NADPH + H+ (R04817, EC 1.3.1.3). Catalysed by 3-oxo-5-beta-steroid 4-dehydrogenase: 117757641, 117763322.
Step 17: 7alpha-Hydroxy-5beta-cholestan-3-one <=> 3alpha,7alpha-Dihydroxy-5beta-cholestane. Reaction R04818 or R04819. No gene is listed for this step.
Step 18: 3alpha,7alpha-Dihydroxy-5beta-cholestane <=> 3alpha,7alpha,26-Trihydroxy-5beta-cholestane. 3alpha,7alpha-Dihydroxy-5beta-cholestane + Oxygen + 2 H+ + 2 Reduced adrenal ferredoxin <=> 3alpha,7alpha,26-Trihydroxy-5beta-cholestane + H2O + 2 Oxidized adrenal ferredoxin (R04806, EC 1.14.15.15). Catalysed by cholestanetriol 26-monooxygenase: si:dkey-91i10.3, 117755238, si:ch211-113j14.1.
Step 19: 3alpha,7alpha,26-Trihydroxy-5beta-cholestane <=> 3alpha,7alpha-Dihydroxy-5beta-cholestan-26-al (R08758, EC 1.14.15.15). Catalysed by cholestanetriol 26-monooxygenase: si:dkey-91i10.3, 117755238, si:ch211-113j14.1.
Step 20: 3alpha,7alpha-Dihydroxy-5beta-cholestan-26-al <=> 3alpha,7alpha-Dihydroxy-5beta-cholestanate. 3alpha,7alpha-Dihydroxy-5beta-cholestan-26-al + Oxygen + 2 H+ + 2 Reduced adrenal ferredoxin <=> 3alpha,7alpha-Dihydroxy-5beta-cholestanate + H2O + 2 Oxidized adrenal ferredoxin (R08760, EC 1.14.15.15). Catalysed by cholestanetriol 26-monooxygenase: si:dkey-91i10.3, 117755238, si:ch211-113j14.1.
Step 21: 3alpha,7alpha-Dihydroxy-5beta-cholestanate <=> (25R)-3alpha,7alpha-Dihydroxy-5beta-cholestanoyl-CoA. Reaction R08738. No gene is listed for this step.
Step 22: (25R)-3alpha,7alpha-Dihydroxy-5beta-cholestanoyl-CoA <=> (25S)-3alpha,7alpha-Dihydroxy-5beta-cholestanoyl-CoA (R08739, EC 5.1.99.4). Catalysed by alpha-methylacyl-CoA racemase: amacr.
Step 23: (25S)-3alpha,7alpha-Dihydroxy-5beta-cholestanoyl-CoA <=> (24E)-3alpha,7alpha-Dihydroxy-5beta-cholest-24-enoyl-CoA. Reaction R08740. No gene is listed for this step.
Step 24: (24E)-3alpha,7alpha-Dihydroxy-5beta-cholest-24-enoyl-CoA <=> (24R,25R)-3alpha,7alpha,24-Trihydroxy-5beta-cholestanoyl-CoA. (24E)-3alpha,7alpha-Dihydroxy-5beta-cholest-24-enoyl-CoA + H2O <=> (24R,25R)-3alpha,7alpha,24-Trihydroxy-5beta-cholestanoyl-CoA (R04809, EC 4.2.1.107). Catalysed by (3R)-3-hydroxyacyl-CoA dehydrogenase / 3a,7a,12a-trihydroxy-5b-cholest-24-enoyl-CoA hydratase / enoyl-CoA hydratase 2: hsd17b4.
Step 25: (24R,25R)-3alpha,7alpha,24-Trihydroxy-5beta-cholestanoyl-CoA <=> 3alpha,7alpha-Dihydroxy-5beta-24-oxocholestanoyl-CoA. (24R,25R)-3alpha,7alpha,24-Trihydroxy-5beta-cholestanoyl-CoA + NAD+ <=> 3alpha,7alpha-Dihydroxy-5beta-24-oxocholestanoyl-CoA + NADH + H+ (R04810, EC 1.1.1.-). Catalysed by (3R)-3-hydroxyacyl-CoA dehydrogenase / 3a,7a,12a-trihydroxy-5b-cholest-24-enoyl-CoA hydratase / enoyl-CoA hydratase 2: hsd17b4.
Step 26: 3alpha,7alpha-Dihydroxy-5beta-24-oxocholestanoyl-CoA <=> Chenodeoxycholoyl-CoA. Propanoyl-CoA + Chenodeoxycholoyl-CoA <=> CoA + 3alpha,7alpha-Dihydroxy-5beta-24-oxocholestanoyl-CoA (R04811, EC 2.3.1.176). Catalysed by sterol carrier protein 2: scp2a.
Step 27: Chenodeoxycholoyl-CoA <=> Chenodeoxycholate. Chenodeoxycholate + CoA <=> Chenodeoxycholoyl-CoA + H2O (R03974, EC 3.1.2.27). Catalysed by bile acid-CoA:amino acid N-acyltransferase: 117761208; acyl-CoA thioesterase 8: acot8.

N-glycan precursor biosynthesis (module M00055, partly present)
Step 1: Dolichyl phosphate <=> N-Acetyl-D-glucosaminyldiphosphodolichol. UDP-N-acetyl-alpha-D-glucosamine + Dolichyl phosphate <=> UMP + N-Acetyl-D-glucosaminyldiphosphodolichol (R05969, EC 2.7.8.15). Catalysed by UDP-N-acetylglucosamine--dolichyl-phosphate N-acetylglucosaminephosphotransferase: dpagt1 (117774555).
Step 2: N-Acetyl-D-glucosaminyldiphosphodolichol <=> N,N'-Chitobiosyldiphosphodolichol. UDP-N-acetyl-D-glucosamine + N-Acetyl-D-glucosaminyldiphosphodolichol <=> UDP + N,N'-Chitobiosyldiphosphodolichol (R05970, EC 2.4.1.141). Catalysed by beta-1,4-N-acetylglucosaminyltransferase: alg13 (117763654).
Step 3: N,N'-Chitobiosyldiphosphodolichol <=> (GlcNAc)2 (Man)1 (PP-Dol)1. GDP-D-mannose + N,N'-Chitobiosyldiphosphodolichol <=> GDP + G00003 (R05972, EC 2.4.1.142). Catalysed by beta-1,4-mannosyltransferase: alg1 (117765845).
Step 4: (GlcNAc)2 (Man)1 (PP-Dol)1 <=> (GlcNAc)2 (Man)2 (PP-Dol)1. GDP-D-mannose + G00003 <=> GDP + G00004 (R05973, EC 2.4.1.132). Catalysed by alpha-1,3/alpha-1,6-mannosyltransferase: alg2 (117776915).
Step 5: (GlcNAc)2 (Man)2 (PP-Dol)1 <=> (GlcNAc)2 (Man)3 (PP-Dol)1. GDP-D-mannose + G00004 <=> GDP + G00005 (R06238, EC 2.4.1.257). Catalysed by alpha-1,3/alpha-1,6-mannosyltransferase: alg2.
Step 6: (GlcNAc)2 (Man)3 (PP-Dol)1 <=> (GlcNAc)2 (Man)4 (PP-Dol)1. G00005 + GDP-D-mannose <=> G10526 + GDP (R06127, EC 2.4.1.131). Catalysed by alpha-1,2-mannosyltransferase: 117754444, alg11 (117777436).
Step 7: (GlcNAc)2 (Man)4 (PP-Dol)1 <=> (GlcNAc)2 (Man)5 (PP-Dol)1. G10526 + GDP-D-mannose <=> G00006 + GDP (R06128, EC 2.4.1.131). Catalysed by alpha-1,2-mannosyltransferase: 117754444, alg11.
Step 8: (GlcNAc)2 (Man)5 (PP-Dol)1 <=> (GlcNAc)2 (Man)6 (PP-Dol)1. Dolichyl phosphate D-mannose + G00006 <=> Dolichyl phosphate + G10595 (R06258, EC 2.4.1.258). Catalysed by alpha-1,3-mannosyltransferase: alg3 (117778792).
Step 9: (GlcNAc)2 (Man)6 (PP-Dol)1 <=> (GlcNAc)2 (Man)7 (PP-Dol)1. Dolichyl phosphate D-mannose + G10595 <=> Dolichyl phosphate + G10596 (R06259, EC 2.4.1.259). Catalysed by alpha-1,2-mannosyltransferase: alg9 (117774180).
Step 10: (GlcNAc)2 (Man)7 (PP-Dol)1 <=> (GlcNAc)2 (Man)8 (PP-Dol)1. Dolichyl phosphate D-mannose + G10596 <=> Dolichyl phosphate + G10597 (R06260, EC 2.4.1.260). Catalysed by alpha-1,6-mannosyltransferase: alg12 (117757271).
Step 11: (GlcNAc)2 (Man)8 (PP-Dol)1 <=> (GlcNAc)2 (Man)9 (PP-Dol)1. Dolichyl phosphate D-mannose + G10597 <=> Dolichyl phosphate + G00007 (R06261, EC 2.4.1.261). Catalysed by alpha-1,2-mannosyltransferase: alg9.
Step 12: From the substrate of step 1: Dolichyl phosphate <=> Dolichyl beta-D-glucosyl phosphate. UDP-glucose + Dolichyl phosphate <=> UDP + Dolichyl beta-D-glucosyl phosphate (R01005, EC 2.4.1.117). Catalysed by dolichyl-phosphate beta-glucosyltransferase: alg5 (117774533).
Step 13: Dolichyl beta-D-glucosyl phosphate + (GlcNAc)2 (Man)9 (PP-Dol)1 <=> (Glc)1 (GlcNAc)2 (Man)9 (PP-Dol)1. Dolichyl D-glucosyl phosphate + G00007 <=> Dolichyl phosphate + G10598 (R06262, EC 2.4.1.267). Catalysed by alpha-1,3-glucosyltransferase: alg6 (117759711).
Step 14: (Glc)1 (GlcNAc)2 (Man)9 (PP-Dol)1 <=> (Glc)2 (GlcNAc)2 (Man)9 (PP-Dol)1. Dolichyl D-glucosyl phosphate + G10598 <=> Dolichyl phosphate + G10599 (R06263, EC 2.4.1.265). Catalysed by alpha-1,3-glucosyltransferase: alg8 (117774681).
Step 15: (Glc)2 (GlcNAc)2 (Man)9 (PP-Dol)1 <=> (Glc)3 (GlcNAc)2 (Man)9 (PP-Dol)1. Dolichyl D-glucosyl phosphate + G10599 <=> Dolichyl phosphate + G00008 (R06264, EC 2.4.1.256). Catalysed by alpha-1,2-glucosyltransferase: alg10 (117757389).

GPI-anchor biosynthesis, core oligosaccharide (module M00065, partly present)
Step 1: 1-Phosphatidyl-D-myo-inositol <=> (GlcNAc)1 (Ino-P)1. UDP-N-acetyl-D-glucosamine + 1-Phosphatidyl-D-myo-inositol <=> UDP + G00143 (R05916, EC 2.4.1.198). Catalysed by phosphatidylinositol N-acetylglucosaminyltransferase subunit A: piga (117755418); phosphatidylinositol N-acetylglucosaminyltransferase subunit H: pigh (117758078); phosphatidylinositol N-acetylglucosaminyltransferase subunit C: pigc (117760861); phosphatidylinositol N-acetylglucosaminyltransferase subunit Q: pigq (117765844); dolichol phosphate-mannose biosynthesis regulatory protein: dpm2 (117771393).
Step 2: (GlcNAc)1 (Ino-P)1 <=> (GlcN)1 (Ino-P)1. G00143 + H2O <=> G00144 + Acetate (R05917, EC 3.5.1.89). Catalysed by N-acetylglucosaminylphosphatidylinositol deacetylase: pigl (117774057).
Step 3: (GlcN)1 (Ino-P)1 <=> (GlcN)1 (Ino(acyl)-P)1. G00144 + Palmitoyl-CoA <=> G00145 + CoA (R05918, EC 2.3.-.-). Catalysed by glucosaminylphosphatidylinositol acyltransferase: pigw (117774040).
Step 4: (GlcN)1 (Ino(acyl)-P)1 <=> (GlcN)1 (Ino(acyl)-P)1 (Man)1. Dolichyl phosphate D-mannose + G00145 <=> Dolichyl phosphate + G00146 (R05919, EC 2.4.1.-). Catalysed by GPI mannosyltransferase 1 subunit M: pigm (117754299); GPI mannosyltransferase 1 subunit X: pigx (117759703).
Step 5: (GlcN)1 (Ino(acyl)-P)1 (Man)1 <=> (GlcN)1 (Ino(acyl)-P)1 (Man)2. G00146 + Dolichyl phosphate D-mannose <=> G13128 + Dolichyl phosphate (R12350, EC 2.4.1.-). Catalysed by GPI mannosyltransferase 2: pigv (117776184).
Step 6: (GlcN)1 (Ino(acyl)-P)1 (Man)2 <=> (GlcN)1 (Ino(acyl)-P)1 (Man)2 (EtN)1 (P)1. G13128 + Phosphatidylethanolamine <=> G00148 + 1,2-Diacyl-sn-glycerol (R12351, EC 2.7.-.-). Catalysed by GPI ethanolamine phosphate transferase 1: pign (117753702).
Step 7: (GlcN)1 (Ino(acyl)-P)1 (Man)2 (EtN)1 (P)1 <=> (GlcN)1 (Ino(acyl)-P)1 (Man)3 (EtN)1 (P)1. Dolichyl phosphate D-mannose + G00148 <=> Dolichyl phosphate + G00149 (R05922, EC 2.4.1.-). Catalysed by GPI mannosyltransferase 3: pigb (117759132).
Step 8: (GlcN)1 (Ino(acyl)-P)1 (Man)3 (EtN)1 (P)1 <=> (GlcN)1 (Ino(acyl)-P)1 (Man)3 (EtN)2 (P)2. Phosphatidylethanolamine + G00149 <=> 1,2-Diacyl-sn-glycerol + G13044 (R08107, EC 2.7.-.-). Catalysed by GPI ethanolamine phosphate transferase 2/3 subunit F: pigf (117753289); GPI ethanolamine phosphate transferase 3 subunit O: pigo (117771993).
Step 9: (GlcN)1 (Ino(acyl)-P)1 (Man)3 (EtN)2 (P)2 <=> (GlcN)1 (Ino(acyl)-P)1 (Man)3 (EtN)3 (P)3. Phosphatidylethanolamine + G13044 <=> 1,2-Diacyl-sn-glycerol + G13152 (R12702, EC 2.7.-.-). Catalysed by GPI ethanolamine phosphate transferase 2/3 subunit F: pigf; ethanolamine phosphate transferase 2 subunit G: pigg (117769089).

Photorespiration (module M00532, partly present)
Step 1: D-Ribulose 1,5-bisphosphate <=> 2-Phosphoglycolate + 3-Phospho-D-glycerate. Reaction R03140. No gene is listed for this step.
Step 2: 2-Phosphoglycolate <=> Glycolate. 2-Phosphoglycolate + H2O <=> Glycolate + Orthophosphate (R01334, EC 3.1.3.18). Catalysed by phosphoglycolate phosphatase: pgp (117752884).
Step 3: Glycolate + Oxygen <=> Glyoxylate + Hydrogen peroxide (R00475, EC 1.1.3.15). Catalysed by (S)-2-hydroxy-acid oxidase: hao2 (117755291), hao1 (117767015).
Step 4: Hydrogen peroxide => Oxygen. 2 Hydrogen peroxide <=> Oxygen + 2 H2O (R00009, EC 1.11.1.6). Catalysed by catalase: cat (117763812).
Step 5: From the product of step 3: Glyoxylate + L-Glutamate <=> 2-Oxoglutarate + Glycine. Glycine + 2-Oxoglutarate <=> Glyoxylate + L-Glutamate (R00372, EC 2.6.1.44). Catalysed by alanine-glyoxylate transaminase / (R)-3-amino-2-methylpropionate-pyruvate transaminase: agxt2 (117771680); alanine-glyoxylate transaminase / serine-glyoxylate transaminase / serine-pyruvate transaminase: agxta (117760295), agxtb (117778676).
* Alternative to step 5: Glyoxylate <=> Glycine. L-Alanine + Glyoxylate <=> Pyruvate + Glycine (R00369, EC 2.6.1.44). Catalysed by alanine-glyoxylate transaminase / (R)-3-amino-2-methylpropionate-pyruvate transaminase: agxt2; alanine-glyoxylate transaminase / serine-glyoxylate transaminase / serine-pyruvate transaminase: agxta, agxtb.
Step 6: Glycine <=> L-Serine. Reaction R00945 (shmt2, 117764066, shmt1), as in step 1 of module M00141.
Step 7: L-Serine + Glyoxylate <=> Hydroxypyruvate + Glycine (R00588, EC 2.6.1.45). Catalysed by alanine-glyoxylate transaminase / serine-glyoxylate transaminase / serine-pyruvate transaminase: agxta, agxtb.
Step 8: Hydroxypyruvate <=> D-Glycerate. D-Glycerate + NAD+ <=> Hydroxypyruvate + NADH + H+ (R01388, EC 1.1.1.81). Catalysed by glyoxylate/hydroxypyruvate reductase: grhpra (117769138), grhprb (117770908). Alternatively: D-Glycerate + NADP+ <=> Hydroxypyruvate + NADPH + H+ (R01392, EC 1.1.1.79, 1.1.1.81). Catalysed by glyoxylate/hydroxypyruvate reductase: grhpra, grhprb.
Step 9: D-Glycerate <=> 3-Phospho-D-glycerate. Reaction R01514. No gene is listed for this step.
Step 10: From the product of step 7: Glycine <=> Ammonia. Reaction R01221 (gldc, dldh, amt, gcshb, 117762690), as in step 4 of module M00621.

Tetrahydrofolate biosynthesis, GTP => THF (module M00126, partly present)
Step 1: GTP <=> Formamidopyrimidine nucleoside triphosphate. Reaction R00428 (gch1, gch2, 117760627, 117760629, 117775404), as in step 1 of module M00842.
Step 2: Formamidopyrimidine nucleoside triphosphate <=> 2,5-Diaminopyrimidine nucleoside triphosphate. Reaction R05046 (gch1, gch2, 117760627, 117760629, 117775404), as in step 2 of module M00842.
Step 3: 2,5-Diaminopyrimidine nucleoside triphosphate <=> 2,5-Diamino-6-(5'-triphosphoryl-3',4'-trihydroxy-2'-oxopentyl)-amino-4-oxopyrimidine. Reaction R05048 (gch1, gch2, 117760627, 117760629, 117775404), as in step 3 of module M00842.
Step 4: 2,5-Diamino-6-(5'-triphosphoryl-3',4'-trihydroxy-2'-oxopentyl)-amino-4-oxopyrimidine <=> 7,8-Dihydroneopterin 3'-triphosphate. Reaction R04639 (gch1, gch2, 117760627, 117760629, 117775404), as in step 4 of module M00842.
Step 5: 7,8-Dihydroneopterin 3'-triphosphate <=> Dihydroneopterin phosphate. Reaction R04638. No gene is listed for this step.
Step 6: Dihydroneopterin phosphate <=> 7,8-Dihydroneopterin. Reaction R04621. No gene is listed for this step.
* Alternative to steps 5-6: 7,8-Dihydroneopterin 3'-triphosphate <=> 7,8-Dihydroneopterin. 7,8-Dihydroneopterin 3'-triphosphate + 3 H2O <=> 7,8-Dihydroneopterin + 3 Orthophosphate (R04620, EC 3.1.3.1). Catalysed by alkaline phosphatase: alpi.1 (117760433), alpi.2 (117760434), alpl (117761927), alp3 (117772711).
Step 7: 7,8-Dihydroneopterin <=> 6-(Hydroxymethyl)-7,8-dihydropterin. Reaction R03504. No gene is listed for this step.
Step 8: 6-(Hydroxymethyl)-7,8-dihydropterin <=> 6-Hydroxymethyl-7,8-dihydropterin diphosphate. Reaction R03503. No gene is listed for this step.
Step 9: From the product of step 7: 6-(Hydroxymethyl)-7,8-dihydropterin <=> Dihydropteroate. Reaction R03066. No gene is listed for this step.
Step 10: From the product of step 8: 6-Hydroxymethyl-7,8-dihydropterin diphosphate <=> Dihydropteroate. Reaction R03067. No gene is listed for this step.
Step 11: Dihydropteroate <=> Dihydrofolate. ATP + Dihydropteroate + L-Glutamate <=> ADP + Orthophosphate + Dihydrofolate (R02237, EC 6.3.2.17). Catalysed by folylpolyglutamate synthase: 117767842, fpgs (117771904).
Step 12: Dihydrofolate <=> Tetrahydrofolate. Tetrahydrofolate + NAD+ <=> Dihydrofolate + NADH + H+ (R00936, EC 1.5.1.3). Catalysed by dihydrofolate reductase: zgc:153031 (117763746), dhfr (117767895). Alternatively: Tetrahydrofolate + NADP+ <=> Dihydrofolate + NADPH + H+ (R00939, EC 1.5.1.3). Catalysed by dihydrofolate reductase: zgc:153031, dhfr.

Glucuronate pathway (uronate pathway) (module M00014, partly present)
Step 1: UDP-glucose <=> UDP-glucuronate. UDP-glucose + H2O + 2 NAD+ <=> UDP-glucuronate + 2 NADH + 2 H+ (R00286, EC 1.1.1.22). Catalysed by UDPglucose 6-dehydrogenase: ugdh (117761581).
Step 2: UDP-glucuronate <=> beta-D-Glucuronoside. UDP-glucuronate + ROH <=> UDP + beta-D-Glucuronoside (R01383, EC 2.4.1.17). Catalysed by glucuronosyltransferase: 117753130, 117754418, 117759229, 117759398, 117759403, 117762579, 117767576, 117768097, 117768098, 117771322, 117773959, 117773960, 117773961, 117778959, ugt5g1 (117779069).
Step 3: beta-D-Glucuronoside <=> D-Glucuronate. H2O + beta-D-Glucuronoside <=> D-Glucuronate + Alcohol (R01478, EC 3.2.1.31). Catalysed by beta-glucuronidase: gusb; klotho: kl (117774008).
Step 4: D-Glucuronate <=> L-Gulonate. L-Gulonate + NADP+ <=> D-Glucuronate + NADPH + H+ (R01481, EC 1.1.1.2). Catalysed by alcohol dehydrogenase (NADP+): akr1a1b (117759761), akr1a1a (117767261).
Step 5: L-Gulonate <=> 3-Dehydro-L-gulonate. L-Gulonate + NAD+ <=> 3-Dehydro-L-gulonate + NADH + H+ (R02640, EC 1.1.1.45). Catalysed by L-gulonate 3-dehydrogenase: cryl1 (117755164).
Step 6: 3-Dehydro-L-gulonate <=> L-Xylulose. Reaction R01905. No gene is listed for this step.
Step 7: L-Xylulose <=> Xylitol. Xylitol + NADP+ <=> L-Xylulose + NADPH + H+ (R01904, EC 1.1.1.10). Catalysed by L-xylulose reductase: dcxr (117752505).
Step 8: Xylitol <=> D-Xylulose. Xylitol + NAD+ <=> D-Xylulose + NADH + H+ (R01896, EC 1.1.1.14). Catalysed by L-iditol 2-dehydrogenase: sord (117755811).
Step 9: D-Xylulose <=> D-Xylulose 5-phosphate. Reaction R01639. No gene is listed for this step.

De novo pyrimidine biosynthesis, glutamine (+ PRPP) => UMP (module M00051, partly present)
Step 1: L-Glutamine <=> Carbamoyl phosphate. 2 ATP + L-Glutamine + HCO3- + H2O <=> 2 ADP + Orthophosphate + L-Glutamate + Carbamoyl phosphate (R00575, EC 6.3.5.5). Catalysed by carbamoyl-phosphate synthase / aspartate carbamoyltransferase / dihydroorotase: cad (117758003).
Step 2: Carbamoyl phosphate <=> N-Carbamoyl-L-aspartate. Carbamoyl phosphate + L-Aspartate <=> Orthophosphate + N-Carbamoyl-L-aspartate (R01397, EC 2.1.3.2). Catalysed by carbamoyl-phosphate synthase / aspartate carbamoyltransferase / dihydroorotase: cad.
Step 3: N-Carbamoyl-L-aspartate <=> (S)-Dihydroorotate. (S)-Dihydroorotate + H2O <=> N-Carbamoyl-L-aspartate (R01993, EC 3.5.2.3). Catalysed by carbamoyl-phosphate synthase / aspartate carbamoyltransferase / dihydroorotase: cad.
Step 4: (S)-Dihydroorotate <=> Orotate. (S)-Dihydroorotate + Quinone <=> Orotate + Hydroquinone (R01868, EC 1.3.5.2). Catalysed by dihydroorotate dehydrogenase: dhodh (117759247).
Step 5: Orotate + 5-Phospho-alpha-D-ribose 1-diphosphate <=> Orotidine 5'-phosphate. Orotidine 5'-phosphate + Diphosphate <=> Orotate + 5-Phospho-alpha-D-ribose 1-diphosphate (R01870, EC 2.4.2.10). Catalysed by uridine monophosphate synthetase: umps (117755025).
Step 6: Orotidine 5'-phosphate <=> UMP. Orotidine 5'-phosphate <=> UMP + CO2 (R00965, EC 4.1.1.23). Catalysed by uridine monophosphate synthetase: umps.

Malonate semialdehyde pathway, propanoyl-CoA => acetyl-CoA (module M00013, partly present)
Step 1: Propanoyl-CoA <=> Propenoyl-CoA. Electron-transferring flavoprotein + Propanoyl-CoA <=> Reduced electron-transferring flavoprotein + Propenoyl-CoA (R04432, EC 1.3.8.1). Catalysed by butyryl-CoA dehydrogenase: acads. Alternatively: Propanoyl-CoA + Oxygen <=> Propenoyl-CoA + Hydrogen peroxide (R12356, EC 1.3.3.6). Catalysed by acyl-CoA oxidase: acox3, acox1.
Step 2: Propenoyl-CoA <=> 3-Hydroxypropionyl-CoA. 3-Hydroxypropionyl-CoA <=> Propenoyl-CoA + H2O (R03045, EC 4.2.1.17). Catalysed by enoyl-CoA hydratase: echs1; enoyl-CoA hydratase / 3-hydroxyacyl-CoA dehydrogenase / 3,2-trans-enoyl-CoA isomerase: ehhadh; enoyl-CoA hydratase / long-chain 3-hydroxyacyl-CoA dehydrogenase: hadhab.
Step 3: 3-Hydroxypropionyl-CoA <=> 3-Hydroxypropanoate. 3-Hydroxypropanoate + CoA <=> 3-Hydroxypropionyl-CoA + H2O (R03158, EC 3.1.2.4). Catalysed by 3-hydroxyisobutyryl-CoA hydrolase: hibch (117755150).
Step 4: 3-Hydroxypropanoate <=> 3-Oxopropanoate. Reaction R01608. No gene is listed for this step.
Step 5: 3-Oxopropanoate <=> Acetyl-CoA. 3-Oxopropanoate + CoA + NAD+ <=> Acetyl-CoA + CO2 + NADH + H+ (R00705, EC 1.2.1.18, 1.2.1.27). Catalysed by malonate-semialdehyde dehydrogenase (acetylating) / methylmalonate-semialdehyde dehydrogenase: aldh6a1 (117756140), 117758403. Alternatively: 3-Oxopropanoate + CoA + NADP+ <=> Acetyl-CoA + CO2 + NADPH + H+ (R00706, EC 1.2.1.18). Catalysed by malonate-semialdehyde dehydrogenase (acetylating) / methylmalonate-semialdehyde dehydrogenase: aldh6a1, 117758403.

Heme biosynthesis, bacteria, glutamyl-tRNA => coproporphyrin III => heme (module M00926, partly present)
Step 1: L-Glutamyl-tRNA(Glu) <=> (S)-4-Amino-5-oxopentanoate. Reaction R04109. No gene is listed for this step.
Step 2: (S)-4-Amino-5-oxopentanoate <=> 5-Aminolevulinate. Reaction R02272. No gene is listed for this step.
Step 3: 5-Aminolevulinate <=> Porphobilinogen. Reaction R00036 (alad), as in step 2 of module M00868.
Step 4: Porphobilinogen <=> Hydroxymethylbilane. Reaction R00084 (117772659), as in step 3 of module M00868.
Step 5: Hydroxymethylbilane <=> Uroporphyrinogen III. Reaction R03165 (uros), as in step 4 of module M00868.
Step 6: Uroporphyrinogen III <=> Coproporphyrinogen III. Reaction R03197 (urod), as in step 5 of module M00868.
Step 7: Coproporphyrinogen III <=> Coproporphyrin III. Coproporphyrinogen III + 3 Oxygen <=> Coproporphyrin III + 3 Hydrogen peroxide (R04178, EC 1.3.3.15). Catalysed by protoporphyrinogen/coproporphyrinogen III oxidase: ppox.
Step 8: Coproporphyrin III <=> Fe-coproporphyrin III. Fe-coproporphyrin III + 2 H+ <=> Coproporphyrin III + Fe2+ (R11329, EC 4.99.1.9). Catalysed by protoporphyrin/coproporphyrin ferrochelatase: fech.
Step 9: Fe-coproporphyrin III <=> Heme. Reaction R11522. No gene is listed for this step.

C19-Steroid hormone biosynthesis (androgen backdoor pathway), pregnenolone => androsterone => dihydrotestosterone (module M00977, partly present)
Step 1: Pregnenolone <=> 17alpha-Hydroxypregnenolone. Reaction R03783 (117751868, cyp17a1), as in step 1 of module M00110.
Step 2: 17alpha-Hydroxypregnenolone <=> 17alpha-Hydroxyprogesterone. 17alpha-Hydroxypregnenolone + NAD+ <=> 17alpha-Hydroxyprogesterone + NADH + H+ (R03327, EC 1.1.1.145, 5.3.3.1). Catalysed by 3beta-hydroxy-Delta5-steroid dehydrogenase / steroid Delta-isomerase: 117755029, 117755030.
Step 3: 17alpha-Hydroxyprogesterone <=> 5alpha-Pregnan-17alpha-ol-3,20-dione. 5alpha-Pregnan-17alpha-ol-3,20-dione + NADP+ <=> 17alpha-Hydroxyprogesterone + NADPH + H+ (R13215, EC 1.3.1.22). Catalysed by 3-oxo-5-alpha-steroid 4-dehydrogenase 1: srd5a1.
Step 4: 5alpha-Pregnan-17alpha-ol-3,20-dione <=> 5alpha-Pregnane-3alpha,17alpha-diol-20-one. Reaction R13216 or R13217. No gene is listed for this step.
Step 5: 5alpha-Pregnane-3alpha,17alpha-diol-20-one <=> Androsterone. 5alpha-Pregnane-3alpha,17alpha-diol-20-one + [Reduced NADPH---hemoprotein reductase] + Oxygen <=> Androsterone + Acetate + [Oxidized NADPH---hemoprotein reductase] + H2O (R13218, EC 1.14.14.32). Catalysed by steroid 17alpha-monooxygenase / 17alpha-hydroxyprogesterone deacetylase: 117751868, cyp17a1.
Step 6: Androsterone <=> Androstan-3alpha,17beta-diol. Androsterone + NADPH + H+ <=> Androstan-3alpha,17beta-diol + NADP+ (R13219, EC 1.1.1.64). Catalysed by testosterone 17beta-dehydrogenase (NADP+): hsd17b3.
Step 7: Androstan-3alpha,17beta-diol <=> Dihydrotestosterone. Androstan-3alpha,17beta-diol + NAD+ <=> Dihydrotestosterone + NADH + H+ (R04330, EC 1.1.1.-). Catalysed by 11-cis-retinol dehydrogenase / 3alpha-hydroxysteroid dehydrogenase: rdh5 (117761343).

O-glycan biosynthesis, mucin type core (module M00056, partly present)
Step 1: [Protein]-L-serine + UDP-N-acetyl-D-galactosamine <=> Tn antigen. UDP-N-acetyl-D-galactosamine + [Protein]-L-serine <=> UDP + Tn antigen (R05907, EC 2.4.1.41). Catalysed by polypeptide N-acetylgalactosaminyltransferase: galnt11 (117753904), galnt3 (117754748), galnt13 (117754823), 117755023, galnt16 (117756418), 117757183, 117757184, galnt2 (117757632), galnt14 (117758792), galnt18b (117759268), galnt18a (117762968), 117763070, galnt6 (117764770), galnt9 (117768170), galnt12 (117770357), galnt4 (117770358), 117770853, galnt17 (117772377), galnt7 (117773276), 117774365, 117774527, galnt1 (117776190).
Step 2: Tn antigen <=> Thomsen-Friedenreich antigen. UDP-D-galactose + Tn antigen <=> UDP + Thomsen-Friedenreich antigen (R05908, EC 2.4.1.122). Catalysed by glycoprotein-N-acetylgalactosamine 3-beta-galactosyltransferase: c1galt1lb (117761302), c1galt1la (117765025), c1galt1a (117771128); C1GALT1-specific chaperone 1: c1galt1c1 (117769219).
Step 3: Thomsen-Friedenreich antigen <=> (Gal)1 (GalNAc)1 (GlcNAc)1 (Ser/Thr)1. UDP-N-acetyl-D-glucosamine + Thomsen-Friedenreich antigen <=> UDP + G00025 (R05912, EC 2.4.1.102). Catalysed by beta-1,3-galactosyl-O-glycosyl-glycoprotein beta-1,6-N-acetylglucosaminyltransferase: 117768421, 117768422; N-acetylglucosaminyltransferase 3, mucin type: gcnt3 (117762825); beta-1,6-N-acetylglucosaminyltransferase 4: 117771488.
Step 4: From the product of step 1: Tn antigen <=> (GalNAc)1 (GlcNAc)1 (Ser/Thr)1. Reaction R05909. No gene is listed for this step.
Step 5: (GalNAc)1 (GlcNAc)1 (Ser/Thr)1 <=> (GalNAc)1 (GlcNAc)2 (Ser/Thr)1. UDP-N-acetyl-D-glucosamine + G00028 <=> UDP + G00029 (R05915, EC 2.4.1.148). Catalysed by N-acetylglucosaminyltransferase 3, mucin type: gcnt3.
Step 6: From the product of step 1: Tn antigen <=> (GalNAc)1 (GlcNAc)1 (Ser/Thr)1. UDP-N-acetyl-D-glucosamine + Tn antigen <=> UDP + G00031 (R05910, EC 2.4.1.102). Catalysed by beta-1,3-galactosyl-O-glycosyl-glycoprotein beta-1,6-N-acetylglucosaminyltransferase: 117768421, 117768422.

NAD biosynthesis, aspartate => quinolinate => NAD (module M00115, partly present)
Step 1: L-Aspartate <=> Iminoaspartate. L-Aspartate + NAD+ <=> Iminoaspartate + NADH + H+ (R07410, EC 1.4.1.21). Catalysed by aspartate dehydrogenase: aspdh (117766758). Alternatively: L-Aspartate + NADP+ <=> Iminoaspartate + NADPH + H+ (R07407, EC 1.4.1.21). Catalysed by aspartate dehydrogenase: aspdh.
Step 2: Iminoaspartate <=> Quinolinate. Reaction R04292. No gene is listed for this step.
Step 3: Quinolinate <=> Nicotinate D-ribonucleotide. Reaction R03348 (117760070), as in step 7 of module M00912.
Step 4: Nicotinate D-ribonucleotide <=> Deamino-NAD+. Reaction R03005 (117764208, 117764965, nmnat2, 117778344), as in step 8 of module M00912.
Step 5: Deamino-NAD+ <=> NAD+. Reaction R00257 (nadsyn1), as in step 9 of module M00912.

Lipoic acid biosynthesis, plants and bacteria, octanoyl-ACP => dihydrolipoyl-E2/H (module M00881, partly present)
Step 1: Octanoyl-[acp] <=> [Lipoyl-carrier protein E2]-N6-octanoyl-L-lysine. Octanoyl-[acp] + Lipoyl-carrier protein E2 <=> [Lipoyl-carrier protein E2]-N6-octanoyl-L-lysine + Acyl-carrier protein (R12427, EC 2.3.1.181). Catalysed by lipoyltransferase 1: lipt1.
Step 2: [Lipoyl-carrier protein E2]-N6-octanoyl-L-lysine <=> Enzyme N6-(dihydrolipoyl)lysine. [Lipoyl-carrier protein E2]-N6-octanoyl-L-lysine + [Fe-S] cluster scaffold protein carrying a [4Fe-4S]2+ cluster + 2 S-Adenosyl-L-methionine + 2 Reduced [2Fe-2S] ferredoxin + 8 H+ <=> Enzyme N6-(dihydrolipoyl)lysine + [Fe-S] cluster scaffold protein + 2 Hydrogen sulfide + 4 Fe2+ + 2 L-Methionine + 2 5'-Deoxyadenosine + 2 Oxidized [2Fe-2S] ferredoxin (R12423, EC 2.8.1.8). Catalysed by lipoyl synthase: lias.
Step 3: From the substrate of step 1: Octanoyl-[acp] <=> [Glycine cleavage system H]-N6-octanoyl-L-lysine. Reaction R12428 (lipt2), as in step 1 of module M00883.
Step 4: [Glycine cleavage system H]-N6-octanoyl-L-lysine <=> Dihydrolipoylprotein. Reaction R12424 (lias), as in step 2 of module M00883.

Betaine degradation, bacteria, betaine => pyruvate (module M00975, partly present)
Step 1: Betaine <=> N,N-Dimethylglycine. Reaction R13016. No gene is listed for this step.
Step 2: N,N-Dimethylglycine <=> Sarcosine. Reaction R01565 (dmgdh), as in step 2 of module M00974.
Step 3: Sarcosine <=> Glycine. Sarcosine + H2O + Oxygen <=> Glycine + Formaldehyde + Hydrogen peroxide (R00610, EC 1.5.3.1). Catalysed by sarcosine oxidase / L-pipecolate oxidase: pipox (117772802).
Step 4: Glycine <=> L-Serine. Reaction R00945 (shmt2, 117764066, shmt1), as in step 1 of module M00141.
Step 5: L-Serine <=> Pyruvate. L-Serine <=> Pyruvate + Ammonia (R00220, EC 4.3.1.17, 4.3.1.19). Catalysed by threonine dehydratase: 117775405; L-serine/L-threonine ammonia-lyase: sdsl (117756205), 117767713.

Galactose degradation, Leloir pathway, galactose => alpha-D-glucose-1P (module M00632, partly present)
Step 1: D-Galactose <=> alpha-D-Galactose (R10619, EC 5.1.3.3). Catalysed by aldose 1-epimerase: galm (117775912).
Step 2: alpha-D-Galactose <=> alpha-D-Galactose 1-phosphate. Reaction R01092. No gene is listed for this step.
Step 3: alpha-D-Galactose 1-phosphate + UDP-glucose <=> UDP-alpha-D-galactose + D-Glucose 1-phosphate. UDP-glucose + alpha-D-Galactose 1-phosphate <=> D-Glucose 1-phosphate + UDP-alpha-D-galactose (R00955, EC 2.7.7.12). Catalysed by UDPglucose--hexose-1-phosphate uridylyltransferase: galt (117771534).
